One subsystem of AGORA2 Streptococcus agalactiae GB00651, a genome-scale metabolic model of Streptococcus agalactiae GB00651, version 2.01: 10 reactions.

1. Cobinamide adenyltransferase, EC 2.5.1.17
   ATP + Cobinamide + proton <=> Adenosyl cobinamide + triphosphate(5-)  (cytosol)
   MetaNetX MNXR81868

2. Adenosyl cobinamide kinase, EC 2.7.1.156
   Adenosyl cobinamide + ATP => Adenosyl cobinamide phosphate + ADP + proton  (cytosol)
   MetaNetX MNXR81559

3. Adenosyl cobinamide phosphate guanyltransferase, EC 2.7.1.156
   Adenosyl cobinamide phosphate + GTP + proton => Adenosine-GDP-cobinamide + Diphosphate  (cytosol)
   MetaNetX MNXR356

4. Adenosylcobalamin 5-phosphate synthase, EC 3.1.3.73
   Adenosine-GDP-cobinamide + N1-(alpha-D-ribosyl)-5,6-dimethylbenzimidazole => Adenosylcobalamin + GMP + proton  (cytosol)
   MetaNetX MNXR81563

5. Oxygen Independent coproporphyrinogen-III oxidase, EC 1.3.99.22
   2 S-Adenosyl-L-methionine + Coproporphyrinogen III => 2 Carbon dioxide + 2 5-Deoxyadenosine + 2 L-methionine + Protoporphyrinogen IX  (cytosol)
   MetaNetX MNXR1273

6. protoporphyrinogen oxidase (anaerobic), EC 1.3.3.4
   3 Fumarate + Protoporphyrinogen IX => Protoporphyrin + 3 Succinate  (cytosol)
   MetaNetX MNXR69778

7. alpha-ribazole 5-phosphate phosphatase, EC 3.1.3.-
   N1-(5-Phospho-alpha-D-ribosyl)-5,6-dimethylbenzimidazole + Water => hydrogenphosphate + N1-(alpha-D-ribosyl)-5,6-dimethylbenzimidazole  (cytosol)
   MetaNetX MNXR4671

8. uroporphyrinogen methyltransferase, EC 2.1.1.107
   2 S-Adenosyl-L-methionine + Uroporphyrinogen III => 2 S-Adenosyl-L-homocysteine + dihydrosirohydrochlorin + proton  (cytosol)
   MetaNetX MNXR5286

9. sirohydrochlorin dehydrogenase (NAD), EC 1.3.1.76, 2.1.1.107
   dihydrosirohydrochlorin + Nicotinamide adenine dinucleotide => proton + Nicotinamide adenine dinucleotide - reduced + sirohydrochlorin  (cytosol)
   MetaNetX MNXR69898

10. sirohydrochlorin ferrochelatase, EC 2.1.1.107, 1.3.1.76, 4.99.1.4
   Fe2+ + sirohydrochlorin => 3 proton + Siroheme  (cytosol)
   MetaNetX MNXR69900

Subsystem: Vitamin B12 metabolism